MetaCyc:TCA cycle II (plants and fungi) in Arabidopsis thaliana
Subsystem of Model Exported from COBRA Toolbox (emilpaulitz/PCM), a genome-scale metabolic model of Arabidopsis thaliana. It holds 5 reactions and 13 genes.

- Nicotinamide adenine dinucleotide + Malate ⇌ Nicotinamide adenine dinucleotide - reduced + Oxaloacetate + H+, proton in the chloroplast. (S)-malate:NAD+ oxidoreductase (EC 1.1.1.37), encoded by LOC101248141 or LOC101258932.
- H2O, water + [FA0705] CoA 2:0 [Acetyl coenzyme A] + Oxaloacetate → Coenzyme A + H+, proton + Citrate in the chloroplast. acetyl-CoA:oxaloacetate C-acetyltransferase (thioester-hydrolysing) (EC 2.3.3.1, 2.3.3.3, 2.3.3.5, 2.3.3.16), encoded by lcl_NC_015438.3_prot_XP_004229342.1_1906.
- Citrate ⇌ H2O, water + cis-Aconitate in the chloroplast. citrate hydro-lyase (cis-aconitate-forming) (EC 4.2.1.3), encoded by LOC101248455 or LOC101254008 or lcl_NC_015444.3_prot_XP_004243472.1_1553 or lcl_NC_015449.3_prot_XP_004251517.2_96.
- Malate ⇌ H2O, water + Fumarate in the chloroplast. (S)-malate hydro-lyase (fumarate-forming) (EC 4.2.1.2), encoded by A0A178U603. Imported from aragem model, gpr from Uniprot
- Nicotinamide adenine dinucleotide + Coenzyme A + alpha-Ketoglutarate, 2-Oxoglutarate → Nicotinamide adenine dinucleotide - reduced + CO2, carbon dioxide + Succinyl-CoA in the chloroplast. 2-oxoglutarate:NAD+ 2-oxidoreductase (CoA-succinylating); (EC 1.2.1.105), encoded by GRMZM2G152958_T02.CDS or GRMZM2G152958_T01.CDS or GRMZM2G145595_T02.CDS or GRMZM2G145595_T01.CDS or GRMZM2G073774_T01.CDS. Evidence and GPR from Uniprot or BRENDA